Andres (Talon-Jost/SynCom): 1,4-dimethylbenzene degradation to 4-methylbenzoate
Organism: an organism or community that the file does not name
8 reactions and 26 genes.

- H2O + NAD + p-Hydroxybenzaldehyde ⇌ 2 H+ + NADH + 4-Hydroxybenzoate in the cytosol. 4-hydroxybenzaldehyde:NAD+ oxidoreductase (EC 1.2.1.28), encoded by gnl_DSMZ_unitig_0_quiver_consensus_1266793_1265372 or gnl_DSMZ_unitig_0_quiver_consensus_1271596_1270181 or gnl_DSMZ_unitig_0_quiver_consensus_2336076_2337554 or gnl_DSMZ_unitig_0_quiver_consensus_240730_242166 or gnl_DSMZ_unitig_0_quiver_consensus_2675802_2677316 or gnl_DSMZ_unitig_0_quiver_consensus_3129301_3130752 or gnl_DSMZ_unitig_0_quiver_consensus_3474543_3475964 or gnl_DSMZ_unitig_0_quiver_consensus_3929091_3930542 or gnl_DSMZ_unitig_0_quiver_consensus_398718_397255 or gnl_DSMZ_unitig_0_quiver_consensus_4062040_4060589 or gnl_DSMZ_unitig_0_quiver_consensus_4098368_4096917 or gnl_DSMZ_unitig_0_quiver_consensus_4192422_4190947 or gnl_DSMZ_unitig_0_quiver_consensus_5575875_5574460 or gnl_DSMZ_unitig_0_quiver_consensus_5932829_5931387 or gnl_DSMZ_unitig_0_quiver_consensus_6231957_6233459 or gnl_DSMZ_unitig_0_quiver_consensus_6529508_6530965 or gnl_DSMZ_unitig_0_quiver_consensus_6859512_6858040.
- H2O + NAD + Benzaldehyde ⇌ 2 H+ + NADH + Benzoate in the cytosol. Benzaldehyde:NAD+ oxidoreductase (EC 1.2.1.28), encoded by gnl_DSMZ_unitig_0_quiver_consensus_1266850_1265372 or gnl_DSMZ_unitig_0_quiver_consensus_1271596_1270181 or gnl_DSMZ_unitig_0_quiver_consensus_2336076_2337554 or gnl_DSMZ_unitig_0_quiver_consensus_240730_242166 or gnl_DSMZ_unitig_0_quiver_consensus_2675802_2677316 or gnl_DSMZ_unitig_0_quiver_consensus_3129301_3130752 or gnl_DSMZ_unitig_0_quiver_consensus_3474537_3475964 or gnl_DSMZ_unitig_0_quiver_consensus_3929091_3930542 or gnl_DSMZ_unitig_0_quiver_consensus_398703_397282 or gnl_DSMZ_unitig_0_quiver_consensus_4062040_4060589 or gnl_DSMZ_unitig_0_quiver_consensus_4098368_4096917 or gnl_DSMZ_unitig_0_quiver_consensus_4192410_4190962 or gnl_DSMZ_unitig_0_quiver_consensus_4339104_4340543 or gnl_DSMZ_unitig_0_quiver_consensus_5575893_5574448 or gnl_DSMZ_unitig_0_quiver_consensus_5932829_5931387 or gnl_DSMZ_unitig_0_quiver_consensus_6231957_6233459 or gnl_DSMZ_unitig_0_quiver_consensus_6529499_6530944 or gnl_DSMZ_unitig_0_quiver_consensus_6859512_6858040.
- NAD + 2-phenylethanol ⇌ H+ + NADH + alpha-Tolualdehyde in the cytosol. Phenylethylalcohol:NAD+ oxidoreductase (EC 1.1.1.1), encoded by gnl_DSMZ_unitig_0_quiver_consensus_1353390_1354496.
- NAD + Tyrosol ⇌ H+ + NADH + 4-Hydroxyphenylacetaldehyde in the cytosol. 4-Hydroxyphenylethanol:NAD+ oxidoreductase (EC 1.1.1.1), encoded by gnl_DSMZ_unitig_0_quiver_consensus_1353390_1354496.
- H2O + NADP + p-Tolualdehyde ⇌ 2 H+ + NADPH + Toluate in the cytosol. p-Methylbenzaldehyde:NADP+ oxidoreductase (EC 1.2.1.28), encoded by gnl_DSMZ_unitig_0_quiver_consensus_1266793_1265372 or gnl_DSMZ_unitig_0_quiver_consensus_1271596_1270181 or gnl_DSMZ_unitig_0_quiver_consensus_2336076_2337554 or gnl_DSMZ_unitig_0_quiver_consensus_240730_242166 or gnl_DSMZ_unitig_0_quiver_consensus_2675802_2677316 or gnl_DSMZ_unitig_0_quiver_consensus_3129301_3130752 or gnl_DSMZ_unitig_0_quiver_consensus_3474543_3475964 or gnl_DSMZ_unitig_0_quiver_consensus_3929091_3930542 or gnl_DSMZ_unitig_0_quiver_consensus_398718_397255 or gnl_DSMZ_unitig_0_quiver_consensus_4062040_4060589 or gnl_DSMZ_unitig_0_quiver_consensus_4098368_4096917 or gnl_DSMZ_unitig_0_quiver_consensus_4192422_4190947 or gnl_DSMZ_unitig_0_quiver_consensus_5575875_5574460 or gnl_DSMZ_unitig_0_quiver_consensus_5932829_5931387 or gnl_DSMZ_unitig_0_quiver_consensus_6231957_6233459 or gnl_DSMZ_unitig_0_quiver_consensus_6529508_6530965 or gnl_DSMZ_unitig_0_quiver_consensus_6630116_6631471 or gnl_DSMZ_unitig_0_quiver_consensus_6859512_6858040.
- H2O + NADP + o-Tolualdehyde ⇌ 2 H+ + NADPH + o-Toluate in the cytosol. rxn03934 (EC 1.2.1.28), encoded by gnl_DSMZ_unitig_0_quiver_consensus_1266793_1265372 or gnl_DSMZ_unitig_0_quiver_consensus_1271596_1270181 or gnl_DSMZ_unitig_0_quiver_consensus_2336076_2337554 or gnl_DSMZ_unitig_0_quiver_consensus_240730_242166 or gnl_DSMZ_unitig_0_quiver_consensus_2675802_2677316 or gnl_DSMZ_unitig_0_quiver_consensus_3129301_3130752 or gnl_DSMZ_unitig_0_quiver_consensus_3474543_3475964 or gnl_DSMZ_unitig_0_quiver_consensus_3929091_3930542 or gnl_DSMZ_unitig_0_quiver_consensus_398718_397255 or gnl_DSMZ_unitig_0_quiver_consensus_4062040_4060589 or gnl_DSMZ_unitig_0_quiver_consensus_4098368_4096917 or gnl_DSMZ_unitig_0_quiver_consensus_4192422_4190947 or gnl_DSMZ_unitig_0_quiver_consensus_5575875_5574460 or gnl_DSMZ_unitig_0_quiver_consensus_5932829_5931387 or gnl_DSMZ_unitig_0_quiver_consensus_6231957_6233459 or gnl_DSMZ_unitig_0_quiver_consensus_6529508_6530965 or gnl_DSMZ_unitig_0_quiver_consensus_6630116_6631471 or gnl_DSMZ_unitig_0_quiver_consensus_6859512_6858040.
- H2O + NADP + m-Tolualdehyde ⇌ 2 H+ + NADPH + m-toluate in the cytosol. rxn03935 (EC 1.2.1.28), encoded by gnl_DSMZ_unitig_0_quiver_consensus_1266793_1265372 or gnl_DSMZ_unitig_0_quiver_consensus_1271596_1270181 or gnl_DSMZ_unitig_0_quiver_consensus_2336076_2337554 or gnl_DSMZ_unitig_0_quiver_consensus_240730_242166 or gnl_DSMZ_unitig_0_quiver_consensus_2675802_2677316 or gnl_DSMZ_unitig_0_quiver_consensus_3129301_3130752 or gnl_DSMZ_unitig_0_quiver_consensus_3474543_3475964 or gnl_DSMZ_unitig_0_quiver_consensus_3929091_3930542 or gnl_DSMZ_unitig_0_quiver_consensus_398718_397255 or gnl_DSMZ_unitig_0_quiver_consensus_4062040_4060589 or gnl_DSMZ_unitig_0_quiver_consensus_4098368_4096917 or gnl_DSMZ_unitig_0_quiver_consensus_4192422_4190947 or gnl_DSMZ_unitig_0_quiver_consensus_5575875_5574460 or gnl_DSMZ_unitig_0_quiver_consensus_5932829_5931387 or gnl_DSMZ_unitig_0_quiver_consensus_6231957_6233459 or gnl_DSMZ_unitig_0_quiver_consensus_6529508_6530965 or gnl_DSMZ_unitig_0_quiver_consensus_6630116_6631471 or gnl_DSMZ_unitig_0_quiver_consensus_6859512_6858040.
- H2O + NAD + 3-Hydroxybenzaldehyde ⇌ 2 H+ + NADH + 3-Hydroxybenzoate in the cytosol. 3-hydroxybenzaldehyde:NAD+ oxidoreductase (EC 1.2.1.28), encoded by gnl_DSMZ_unitig_0_quiver_consensus_1266793_1265372 or gnl_DSMZ_unitig_0_quiver_consensus_1271596_1270181 or gnl_DSMZ_unitig_0_quiver_consensus_2336076_2337554 or gnl_DSMZ_unitig_0_quiver_consensus_240730_242166 or gnl_DSMZ_unitig_0_quiver_consensus_2675802_2677316 or gnl_DSMZ_unitig_0_quiver_consensus_3129301_3130752 or gnl_DSMZ_unitig_0_quiver_consensus_3474543_3475964 or gnl_DSMZ_unitig_0_quiver_consensus_3929091_3930542 or gnl_DSMZ_unitig_0_quiver_consensus_398718_397255 or gnl_DSMZ_unitig_0_quiver_consensus_4062040_4060589 or gnl_DSMZ_unitig_0_quiver_consensus_4098368_4096917 or gnl_DSMZ_unitig_0_quiver_consensus_4192422_4190947 or gnl_DSMZ_unitig_0_quiver_consensus_5575875_5574460 or gnl_DSMZ_unitig_0_quiver_consensus_5932829_5931387 or gnl_DSMZ_unitig_0_quiver_consensus_6231957_6233459 or gnl_DSMZ_unitig_0_quiver_consensus_6529508_6530965 or gnl_DSMZ_unitig_0_quiver_consensus_6859512_6858040.

Genes: gnl_DSMZ_unitig_0_quiver_consensus_1266793_1265372, gnl_DSMZ_unitig_0_quiver_consensus_1271596_1270181, gnl_DSMZ_unitig_0_quiver_consensus_2336076_2337554, gnl_DSMZ_unitig_0_quiver_consensus_240730_242166, gnl_DSMZ_unitig_0_quiver_consensus_2675802_2677316, gnl_DSMZ_unitig_0_quiver_consensus_3129301_3130752, gnl_DSMZ_unitig_0_quiver_consensus_3474543_3475964, gnl_DSMZ_unitig_0_quiver_consensus_3929091_3930542, gnl_DSMZ_unitig_0_quiver_consensus_398718_397255, gnl_DSMZ_unitig_0_quiver_consensus_4062040_4060589, gnl_DSMZ_unitig_0_quiver_consensus_4098368_4096917, gnl_DSMZ_unitig_0_quiver_consensus_4192422_4190947, gnl_DSMZ_unitig_0_quiver_consensus_5575875_5574460, gnl_DSMZ_unitig_0_quiver_consensus_5932829_5931387, gnl_DSMZ_unitig_0_quiver_consensus_6231957_6233459, gnl_DSMZ_unitig_0_quiver_consensus_6529508_6530965, gnl_DSMZ_unitig_0_quiver_consensus_6859512_6858040, gnl_DSMZ_unitig_0_quiver_consensus_1266850_1265372, gnl_DSMZ_unitig_0_quiver_consensus_3474537_3475964, gnl_DSMZ_unitig_0_quiver_consensus_398703_397282, gnl_DSMZ_unitig_0_quiver_consensus_4192410_4190962, gnl_DSMZ_unitig_0_quiver_consensus_4339104_4340543, gnl_DSMZ_unitig_0_quiver_consensus_5575893_5574448, gnl_DSMZ_unitig_0_quiver_consensus_6529499_6530944, gnl_DSMZ_unitig_0_quiver_consensus_1353390_1354496, gnl_DSMZ_unitig_0_quiver_consensus_6630116_6631471